Pathway: Glutathione metabolism - Nocardia farcinica NCTC11134
KEGG pathway nfr00480
Organism: Nocardia farcinica NCTC11134 (Prokaryotes > Bacteria > Actinomycetota > Nocardia)
Derived from the reference map by orthology, which does not show that the pathway is active here.
Only part of this genome's gene assignments is listed here.
Class: Metabolism > Metabolism of other amino acids

Reactions
L-Glutamate => gamma-L-Glutamyl-L-cysteine. ATP + L-Glutamate + L-Cysteine <=> ADP + Orthophosphate + gamma-L-Glutamyl-L-cysteine (R00894, EC 6.3.2.2). Catalysed by glutamate---cysteine ligase: gshA (ERS450000_05022); glutamate---cysteine ligase / carboxylate-amine ligase: ybdK_1 (ERS450000_01367), ybdK_2 (ERS450000_04584).
5-Oxoproline => L-Glutamate. ATP + 5-Oxoproline + 2 H2O <=> ADP + Orthophosphate + L-Glutamate (R00251, EC 3.5.2.9). Catalysed by 5-oxoprolinase (ATP-hydrolysing) subunit A: ERS450000_00319, ERS450000_04207; 5-oxoprolinase (ATP-hydrolysing) subunit C: ERS450000_00324.
Glutathione => Glutathione disulfide. Hydrogen peroxide + 2 Glutathione <=> Glutathione disulfide + 2 H2O (R00274, EC 1.11.1.9). Catalysed by glutathione peroxidase: bsaA (ERS450000_05263).
Glutathione => Cys-Gly + L-Glutamate. Glutathione + H2O <=> Cys-Gly + L-Glutamate (R00494, EC 3.4.19.13). Catalysed by gamma-glutamyltranspeptidase / glutathione hydrolase: ggt (ERS450000_00459).
Cys-Gly => Glycine + L-Cysteine. Cys-Gly + H2O <=> L-Cysteine + Glycine (R00899, EC 3.4.11.1, 3.4.11.2). Catalysed by leucyl aminopeptidase: pepA (ERS450000_02422); aminopeptidase N: pepN_1 (ERS450000_02803).
Glutathione + L-Amino acid => (5-L-Glutamyl)-L-amino acid + Cys-Gly. Glutathione + L-Amino acid <=> Cys-Gly + (5-L-Glutamyl)-L-amino acid (R01262, EC 2.3.2.2). Catalysed by gamma-glutamyltranspeptidase / glutathione hydrolase: ggt.
R-S-Glutathione => R-S-Cysteinylglycine + L-Glutamate. R-S-Glutathione + H2O <=> R-S-Cysteinylglycine + L-Glutamate (R03916, EC 2.3.2.2). Catalysed by gamma-glutamyltranspeptidase / glutathione hydrolase: ggt.
R-S-Cysteinylglycine => S-Substituted L-cysteine + Glycine. R-S-Cysteinylglycine + H2O <=> S-Substituted L-cysteine + Glycine (R04951, EC 3.4.11.1, 3.4.11.2). Catalysed by leucyl aminopeptidase: pepA; aminopeptidase N: pepN_1.
NADP+ => NADPH. Isocitrate + NADP+ <=> 2-Oxoglutarate + CO2 + NADPH + H+ (R00267, EC 1.1.1.42). Catalysed by isocitrate dehydrogenase: ERS450000_03193.
NADP+ => NADPH. 6-Phospho-D-gluconate + NADP+ <=> D-Ribulose 5-phosphate + CO2 + NADPH + H+ (R01528, EC 1.1.1.44). Catalysed by 6-phosphogluconate dehydrogenase: yqjI_3 (ERS450000_02935), yqjI_4 (ERS450000_04405).
NADP+ => NADPH. beta-D-Glucose 6-phosphate + NADP+ <=> D-Glucono-1,5-lactone 6-phosphate + NADPH + H+ (R02736, EC 1.1.1.363, 1.1.1.49). Catalysed by glucose-6-phosphate 1-dehydrogenase: zwf (ERS450000_00481).
L-Ornithine => Putrescine. L-Ornithine <=> Putrescine + CO2 (R00670, EC 4.1.1.17). Catalysed by ornithine decarboxylase: ldc (ERS450000_00114).
Putrescine => Spermidine. S-Adenosylmethioninamine + Putrescine <=> 5'-Methylthioadenosine + Spermidine (R01920, EC 2.5.1.16). Catalysed by spermidine synthase: speE_1 (ERS450000_00113), speE_2 (ERS450000_00554).
Cadaverine => Aminopropylcadaverine. S-Adenosylmethioninamine + Cadaverine <=> 5'-Methylthioadenosine + Aminopropylcadaverine (R08359, EC 2.5.1.16). Catalysed by spermidine synthase: speE_1, speE_2.
